One subsystem of AA2 (Toepfer-Lab/C7-maize-syncom), a genome-scale metabolic model of an organism or community that the file does not name: 85 reactions and 78 genes.
The model file names no subsystems; reactions are grouped by the subsystem or pathway that their identifiers have in BiGG, VMH, KEGG or MetaCyc, so a group may be only a fragment of its pathway.

1. Adenylate kinase, EC 2.7.4.3
   AMP + ATP <-> 2 ADP  (cytosol)
   Genes: WP_007875309.1

2. Adentylate kinase (GTP), EC 2.7.4.10, 2.7.4.4
   AMP + GTP <-> ADP + GDP  (cytosol)
   Genes: WP_007875309.1

3. Adenylate cyclase, EC 4.6.1.1
   ATP -> CAMP + Diphosphate  (cytosol)

4. 3',5'-cyclic-nucleotide phosphodiesterase, EC 3.1.4.17, 3.1.4.53
   CAMP + H2O -> AMP + H+  (cytosol)
   Genes: WP_079210659.1 or WP_079213246.1

5. ADPribose diphosphatase, EC 3.6.1.13
   ADPribose + H2O -> AMP + 2 H+ + Alpha-D-Ribose 5-phosphate  (cytosol)
   Genes: WP_064322413.1 or WP_079211700.1

6. AMP nucleosidase, EC 3.2.2.4
   AMP + H2O -> Adenine + Alpha-D-Ribose 5-phosphate  (cytosol)
   Genes: WP_064320363.1

7. Adenine deaminase, EC 3.5.4.2
   Adenine + H2O + H+ -> Hypoxanthine + Ammonium  (cytosol)
   Genes: WP_079213782.1

8. Hypoxanthine dehydrogenase, EC 1.17.1.4
   H2O + Hypoxanthine + NAD+ -> H+ + NADH + Xanthine  (cytosol)
   Genes: WP_079211105.1 or WP_161492409.1 or (WP_079211514.1 and WP_079211515.1)

9. Xanthine dehydrogenase, EC 1.17.1.4
   H2O + NAD+ + Xanthine -> H+ + NADH + Urate  (cytosol)
   Genes: WP_079211105.1 or WP_161492409.1 or (WP_079211514.1 and WP_079211515.1)

10. Xanthine phosphoribosyltransferase, EC 2.4.2.22, 2.4.2.8
   5-Phospho-alpha-D-ribose 1-diphosphate + Xanthine -> Diphosphate + Xanthosine 5'-phosphate  (cytosol)
   Genes: WP_079211863.1

11. 5'-nucleotidase (XMP), EC 3.1.3.5
   H2O + Xanthosine 5'-phosphate -> Phosphate + Xanthosine  (cytosol)
   Genes: WP_007874687.1 or WP_079210571.1 or WP_079211243.1

12. Xanthosine hydrolase, EC 3.2.2.1
   H2O + Xanthosine -> D-Ribose + Xanthine  (cytosol)
   Genes: WP_079213298.1

13. Hypoxanthine phosphoribosyltransferase (Hypoxanthine), EC 2.4.2.8
   Hypoxanthine + 5-Phospho-alpha-D-ribose 1-diphosphate -> IMP + Diphosphate  (cytosol)
   Genes: WP_007872070.1 or WP_079211863.1

14. 5'-nucleotidase (IMP), EC 3.1.3.5, 3.1.3.99
   H2O + IMP -> Inosine + Phosphate  (cytosol)
   Genes: WP_007874687.1 or WP_079210571.1 or WP_079211243.1

15. Inosine hydrolase, EC 3.2.2.1, 3.2.2.2, 3.2.2.8
   H2O + Inosine -> Hypoxanthine + D-Ribose  (cytosol)
   Genes: WP_079213298.1

16. Adenine phosphoribosyltransferase, EC 2.4.2.7, 2.4.2.8
   Adenine + 5-Phospho-alpha-D-ribose 1-diphosphate -> AMP + Diphosphate  (cytosol)
   Genes: WP_007878947.1 or WP_064320877.1

17. ATP amine hydrolysis (spontaneous), EC 3.5.4.17, 3.5.4.18
   ATP + H2O + H+ -> ITP + Ammonium  (cytosol)
   Genes: none (spontaneous)

18. Adentylate kinase (ITP)
   AMP + ITP <-> ADP + IDP  (cytosol)
   Genes: WP_007875309.1

19. Nucleoside triphosphate pyrophosphorylase (itp), EC 3.6.1.-, 3.6.1.8, 3.6.1.9
   H2O + ITP -> H+ + IMP + Diphosphate  (cytosol)
   Genes: WP_079211419.1

20. Cytosine deaminase, EC 3.5.4.1
   Cytosine + H2O + H+ -> Ammonium + Uracil  (cytosol)
   Genes: WP_079213429.1 or WP_079213503.1

21. Uracil phosphoribosyltransferase, EC 2.4.2.9
   5-Phospho-alpha-D-ribose 1-diphosphate + Uracil -> Diphosphate + UMP  (cytosol)
   Genes: WP_007876474.1

22. 5'-nucleotidase (UMP), EC 3.1.3.5
   H2O + UMP -> Phosphate + Uridine  (cytosol)
   Genes: WP_007874687.1 or WP_079210571.1 or WP_079211243.1 or WP_079212217.1

23. UMP kinase, EC 2.7.4.14, 2.7.4.22, 2.7.4.4
   ATP + UMP <-> ADP + UDP  (cytosol)
   Genes: WP_007875209.1 or WP_079211343.1

24. Cytidylate kinase (CMP), EC 2.7.4.14, 2.7.4.25
   ATP + CMP <-> ADP + CDP  (cytosol)
   Genes: WP_079211343.1

25. Nucleoside-diphosphate kinase (ATP:CDP), EC 2.7.4.6
   ATP + CDP <-> ADP + CTP  (cytosol)
   Genes: WP_007874342.1 or WP_007875309.1

26. Nucleoside-triphosphatase (CTP), EC 3.6.1.15, 3.6.1.5
   CTP + H2O -> CDP + H+ + Phosphate  (cytosol)
   Genes: WP_007873310.1

27. Ribonucleoside-diphosphate reductase (CDP), EC 1.17.4.1
   CDP + Reduced thioredoxin -> DCDP + H2O + Oxidized thioredoxin  (cytosol)
   Genes: WP_007872546.1 or WP_064321259.1 or WP_079212568.1 or WP_079213384.1 or WP_079213412.1 or (WP_079213383.1 and WP_079213384.1)

28. Cytidylate kinase (dCMP), EC 2.7.4.13, 2.7.4.14, 2.7.4.25
   ATP + DCMP <-> ADP + DCDP  (cytosol)
   Genes: WP_079211343.1

29. Nucleoside-diphosphate kinase (ATP:dCDP), EC 2.7.4.6
   ATP + DCDP <-> ADP + DCTP  (cytosol)
   Genes: WP_007874342.1 or WP_007875309.1

30. DCTP deaminase, EC 3.5.4.13
   DCTP + H2O + H+ -> DUTP + Ammonium  (cytosol)
   Genes: WP_079211486.1

31. DUTP diphosphatase, EC 3.6.1.-, 3.6.1.23, 3.6.1.9
   DUTP + H2O -> DUMP + H+ + Diphosphate  (cytosol)
   Genes: WP_079212252.1 or WP_161492400.1

32. 5'-nucleotidase (dUMP), EC 3.1.3.5, 3.1.3.89
   DUMP + H2O -> Deoxyuridine + Phosphate  (cytosol)
   Genes: WP_007874687.1 or WP_079210571.1 or WP_079211243.1

33. Deoxyuridine kinase (ATP:Deoxyuridine), EC 2.7.1.145, 2.7.1.21
   ATP + Deoxyuridine -> ADP + DUMP + H+  (cytosol)

34. Thymidylate synthase, EC 2.1.1.45
   DUMP + 5,10-Methylenetetrahydrofolate -> 7,8-Dihydrofolate + DTMP  (cytosol)
   Genes: WP_079212060.1

35. DTMP kinase, EC 2.7.4.12, 2.7.4.13, 2.7.4.9
   ATP + DTMP <-> ADP + DTDP  (cytosol)
   Genes: WP_079211834.1

36. Nucleoside-diphosphate kinase (ATP:dTDP), EC 2.7.4.6
   ATP + DTDP <-> ADP + DTTP  (cytosol)
   Genes: WP_007874342.1 or WP_007875309.1

37. Nucleoside triphosphate pyrophosphorylase (dttp), EC 3.6.1.19, 3.6.1.9
   DTTP + H2O -> DTMP + H+ + Diphosphate  (cytosol)
   Genes: WP_007875035.1 or WP_064320121.1 or WP_161492400.1

38. 5'-nucleotidase (dTMP), EC 3.1.3.35, 3.1.3.5, 3.1.3.89
   DTMP + H2O -> Phosphate + Thymidine  (cytosol)
   Genes: WP_007874687.1 or WP_079210571.1 or WP_079211243.1

39. Thymidine kinase (ATP:thymidine), EC 2.7.1.145, 2.7.1.21
   ATP + Thymidine -> ADP + DTMP + H+  (cytosol)

40. Uridylate kinase (dUMP), EC 2.7.4.13, 2.7.4.4, 2.7.4.9
   ATP + DUMP <-> ADP + DUDP  (cytosol)
   Genes: WP_007875209.1 or WP_079211343.1

41. Nucleoside-diphosphate kinase (ATP:dUDP), EC 2.7.4.6
   ATP + DUDP <-> ADP + DUTP  (cytosol)
   Genes: WP_007874342.1 or WP_007875309.1

42. Nucleoside triphosphate pyrophosphorylase (dctp), EC 3.6.1.12, 3.6.1.65, 3.6.1.9
   DCTP + H2O -> DCMP + H+ + Diphosphate  (cytosol)
   Genes: WP_007875035.1 or WP_064322123.1 or WP_079211700.1 or WP_161492400.1

43. 5'-nucleotidase (dCMP), EC 3.1.3.5, 3.1.3.89
   DCMP + H2O -> Deoxycytidine + Phosphate  (cytosol)
   Genes: WP_007874687.1 or WP_079210571.1 or WP_079211243.1

44. Ribonucleoside-diphosphate reductase (CDP) (glutaredoxin)
   CDP + Glutaredoxin (reduced) -> DCDP + Glutaredoxin (oxidized) + H2O  (cytosol)
   Genes: WP_079213384.1 or (WP_007871996.1 and WP_079213384.1) or (WP_007874592.1 and WP_079213384.1) or (WP_079213383.1 and WP_079213384.1) or (WP_007874592.1 and WP_079213383.1 and WP_079213384.1)

45. Nucleoside triphosphate pyrophosphorylase (ctp), EC 3.6.1.65, 3.6.1.8, 3.6.1.9
   CTP + H2O -> CMP + H+ + Diphosphate  (cytosol)
   Genes: WP_007875035.1 or WP_064322123.1 or WP_079211700.1 or WP_161492400.1

46. Diguanylate cyclase
   2 GTP -> Cyclic diguanosine monophosphate + 2 Diphosphate  (cytosol)
   Genes: WP_007872535.1 or WP_007878517.1 or WP_007878619.1 or WP_064320967.1 or WP_064322291.1 or WP_079210802.1 or WP_079211388.1 or WP_079211913.1 or WP_079212420.1 or WP_079212911.1 or WP_079213431.1 or WP_079213832.1 or WP_079213833.1 or WP_113487579.1 or WP_152027252.1

47. GTP amine hydrolysis (spontaneous)
   GTP + H2O + H+ -> Ammonium + XTP  (cytosol)
   Genes: none (spontaneous)

48. Nucleoside triphosphate pyrophosphorylase (xtp), EC 3.6.1.-, 3.6.1.66
   H2O + XTP -> H+ + Diphosphate + Xanthosine 5'-phosphate  (cytosol)
   Genes: WP_079211419.1

49. Guanylate cyclase, EC 4.6.1.1, 4.6.1.2
   GTP -> 3',5'-Cyclic GMP + Diphosphate  (cytosol)
   Genes: WP_007877812.1 or WP_064320967.1 or WP_079211913.1

50. 3',5'-cyclic-nucleotide phosphodiesterase, EC 3.1.4.17, 3.1.4.35
   3',5'-Cyclic GMP + H2O -> GMP + H+  (cytosol)
   Genes: WP_007873423.1 or WP_064320967.1 or WP_079213246.1

51. Guanylate kinase (GMP:ATP), EC 2.7.4.8
   ATP + GMP <-> ADP + GDP  (cytosol)
   Genes: WP_007874006.1

52. 5'-nucleotidase (GMP), EC 3.1.3.5
   GMP + H2O -> Guanosine + Phosphate  (cytosol)
   Genes: WP_007874687.1 or WP_079210571.1 or WP_079211243.1

53. Guanine deaminase, EC 3.5.4.3
   Guanine + H2O + H+ -> Ammonium + Xanthine  (cytosol)
   Genes: WP_079211261.1 or WP_079211518.1 or WP_079212922.1

54. Guanine phosphoribosyltransferase, EC 2.4.2.22, 2.4.2.7, 2.4.2.8
   Guanine + 5-Phospho-alpha-D-ribose 1-diphosphate -> GMP + Diphosphate  (cytosol)
   Genes: WP_007872070.1 or WP_064320877.1 or WP_079211863.1

55. Linear diguanylate phosphodiesterase
   5-Phosphoguanylyl(3->5)guanosine + H2O -> 2 GMP + H+  (cytosol)
   Genes: WP_079211035.1

56. Nucleoside-diphosphate kinase (ATP:GDP), EC 2.7.4.6
   ATP + GDP <-> ADP + GTP  (cytosol)
   Genes: WP_007874342.1 or WP_007875309.1

57. Nucleoside-diphosphate kinase (ATP:UDP), EC 2.7.4.6
   ATP + UDP <-> ADP + UTP  (cytosol)
   Genes: WP_007874342.1 or WP_007875309.1

58. Nucleoside triphosphate pyrophosphorylase (utp), EC 3.6.1.8, 3.6.1.9
   H2O + UTP -> H+ + Diphosphate + UMP  (cytosol)
   Genes: WP_007875035.1 or WP_064320121.1

59. Nicotinate-nucleotide adenylyltransferase, EC 2.7.7.1, 2.7.7.18
   ATP + H+ + Nicotinate D-ribonucleotide <-> Deamino-NAD+ + Diphosphate  (cytosol)
   Genes: WP_007876935.1

60. 5'-nucleotidase (CMP), EC 3.1.3.5, 3.1.3.91
   CMP + H2O -> Cytidine + Phosphate  (cytosol)
   Genes: WP_007874687.1 or WP_079210571.1 or WP_079211243.1 or WP_079212217.1

61. 5'-nucleotidase (AMP), EC 3.1.3.5
   AMP + H2O -> Adenosine + Phosphate  (cytosol)
   Genes: WP_007874687.1 or WP_079210571.1 or WP_079211243.1

62. Adenosine deaminase, EC 3.5.4.4
   Adenosine + H2O + H+ -> Inosine + Ammonium  (cytosol)
   Genes: WP_079213503.1

63. Adenosine kinase, EC 2.7.1.20, 2.7.1.74
   Adenosine + ATP -> ADP + AMP + H+  (cytosol)
   Genes: WP_007873304.1 or WP_007875309.1

64. Nucleoside-triphosphatase (GTP), EC 3.6.1.15, 3.6.1.5, 3.6.5.1, 3.6.5.2, 3.6.5.3, 3.6.5.4, 3.6.5.5, 3.6.5.6
   GTP + H2O -> GDP + H+ + Phosphate  (cytosol)
   Genes: WP_007875420.1 or WP_064320970.1 or WP_079211318.1 or WP_079211936.1 or WP_079212440.1 or (WP_007875417.1 and WP_064320989.1 and WP_079211419.1)

65. Nucleoside triphosphate pyrophosphorylase (gtp), EC 3.6.1.-, 3.6.1.8, 3.6.1.9
   GTP + H2O -> GMP + H+ + Diphosphate  (cytosol)
   Genes: WP_007873455.1 or WP_007875035.1 or WP_079211870.1

66. Nucleoside triphosphate pyrophosphorylase (atp), EC 3.6.1.8, 3.6.1.9
   ATP + H2O -> AMP + H+ + Diphosphate  (cytosol)
   Genes: WP_007875035.1

67. Ribonucleoside-diphosphate reductase (ADP), EC 1.17.4.1
   ADP + Reduced thioredoxin -> DADP + H2O + Oxidized thioredoxin  (cytosol)
   Genes: WP_007872546.1 or WP_064321259.1 or WP_079212568.1 or WP_079213384.1 or WP_079213412.1 or (WP_079213383.1 and WP_079213384.1)

68. Deoxyadenylate kinase, EC 2.7.4.11, 2.7.4.13, 2.7.4.3
   ATP + DAMP <-> ADP + DADP  (cytosol)
   Genes: WP_007875309.1

69. Nucleoside-diphosphate kinase (ATP:dADP), EC 2.7.4.6
   ATP + DADP <-> ADP + DATP  (cytosol)
   Genes: WP_007874342.1 or WP_007875309.1

70. DATP amine hydrolysis (spontaneous)
   DATP + H2O + H+ -> DITP(4-) + Ammonium  (cytosol)
   Genes: none (spontaneous)

71. Nucleoside triphosphate pyrophosphorylase (ditp), EC 3.6.1.-, 3.6.1.66
   DITP(4-) + H2O -> DIMP C10H12N4O7P + H+ + Diphosphate  (cytosol)
   Genes: WP_079211419.1

72. 5'-nucleotidase (dIMP)
   DIMP C10H12N4O7P + H2O -> Deoxyinosine + Phosphate  (cytosol)
   Genes: WP_007874687.1 or WP_079211243.1

73. Nucleoside triphosphate pyrophosphorylase (datp), EC 3.6.1.19, 3.6.1.9
   DATP + H2O -> DAMP + H+ + Diphosphate  (cytosol)
   Genes: WP_007875035.1

74. 5'-nucleotidase (dAMP), EC 3.1.3.5, 3.1.3.89
   DAMP + H2O -> Deoxyadenosine + Phosphate  (cytosol)
   Genes: WP_007874687.1 or WP_079210571.1 or WP_079211243.1

75. Deoxyadenosine deaminase, EC 3.5.4.4
   Deoxyadenosine + H2O + H+ -> Deoxyinosine + Ammonium  (cytosol)
   Genes: WP_079213503.1

76. Ribonucleoside-diphosphate reductase (ADP) (glutaredoxin)
   ADP + Glutaredoxin (reduced) -> DADP + Glutaredoxin (oxidized) + H2O  (cytosol)
   Genes: WP_079213384.1 or (WP_007871996.1 and WP_079213384.1) or (WP_007874592.1 and WP_079213384.1) or (WP_079213383.1 and WP_079213384.1) or (WP_007874592.1 and WP_079213383.1 and WP_079213384.1)

77. Ribonucleoside-diphosphate reductase (GDP), EC 1.17.4.1
   GDP + Reduced thioredoxin -> DGDP + H2O + Oxidized thioredoxin  (cytosol)
   Genes: WP_007872546.1 or WP_064321259.1 or WP_079212568.1 or WP_079213384.1 or WP_079213412.1 or (WP_079213383.1 and WP_079213384.1)

78. Deoxyguanylate kinase (dGMP:ATP), EC 2.7.4.12, 2.7.4.13, 2.7.4.8
   ATP + DGMP <-> ADP + DGDP  (cytosol)
   Genes: WP_007874006.1

79. Nucleoside-diphosphate kinase (ATP:dGDP), EC 2.7.4.6
   ATP + DGDP <-> ADP + DGTP  (cytosol)
   Genes: WP_007874342.1 or WP_007875309.1

80. Nucleoside triphosphate pyrophosphorylase (dgtp), EC 3.6.1.-, 3.6.1.19, 3.6.1.9
   DGTP + H2O -> DGMP + H+ + Diphosphate  (cytosol)
   Genes: WP_007873455.1 or WP_007875035.1 or WP_079211870.1

81. 5'-nucleotidase (dGMP), EC 3.1.3.5, 3.1.3.89
   DGMP + H2O -> Deoxyguanosine + Phosphate  (cytosol)
   Genes: WP_007874687.1 or WP_079210571.1 or WP_079211243.1

82. Nucleoside triphosphate tripolyhydrolase, EC 3.1.5.1
   DGTP + H2O -> Deoxyguanosine + Inorganic triphosphate  (cytosol)
   Genes: WP_079211791.1

83. Ribonucleoside-diphosphate reductase (GDP) (glutaredoxin)
   GDP + Glutaredoxin (reduced) -> DGDP + Glutaredoxin (oxidized) + H2O  (cytosol)
   Genes: WP_079213384.1 or (WP_007871996.1 and WP_079213384.1) or (WP_007874592.1 and WP_079213384.1) or (WP_079213383.1 and WP_079213384.1) or (WP_007874592.1 and WP_079213383.1 and WP_079213384.1)

84. Ribonucleoside-diphosphate reductase (UDP), EC 1.17.4.1
   Reduced thioredoxin + UDP -> DUDP + H2O + Oxidized thioredoxin  (cytosol)
   Genes: WP_007872546.1 or WP_064321259.1 or WP_079212568.1 or WP_079213384.1 or WP_079213412.1 or (WP_079213383.1 and WP_079213384.1)

85. Ribonucleoside-diphosphate reductase (UDP) (glutaredoxin)
   Glutaredoxin (reduced) + UDP -> DUDP + Glutaredoxin (oxidized) + H2O  (cytosol)
   Genes: WP_079213384.1 or (WP_007871996.1 and WP_079213384.1) or (WP_007874592.1 and WP_079213384.1) or (WP_079213383.1 and WP_079213384.1) or (WP_007874592.1 and WP_079213383.1 and WP_079213384.1)

Subsystem: Nucleotide Salvage Pathway